Vancomycin resistance - Xanthomonas citri pv. citri UI7
KEGG pathway xcu01502
Organism: Xanthomonas citri pv. citri UI7 (Prokaryotes > Bacteria > other Gammaproteobacteria > Xanthomonas)
The steps and any description are KEGG's general ones. This genome's genes are matched to them by orthology.
Class: Human Diseases > Drug resistance: antimicrobial

Vancomycin (VCM) is a glycopeptide antibiotic agent that inhibits the synthesis of peptidolgycan in the production of bacterial cell walls. It is active in most Gram-positive bacteria and acts by binding to the D-Ala-D-Ala C-terminus of pentapeptide, thus blocking the addition of subunits to the peptidoglycan backbone. The resistance to VCM was first described among enterococci in the late 1980s in Europe. Subsequently, vancomycin-resistant enteococci (VRE) have been observed in many countries. The genes encoding resistance are carried on plasmids that can tranfer themselves from cell to cell and on tranponsons that can jump from plamids to the chromosome. Up to now, at least six resistance operon types are characterized, namely VanA, VanB, VanC, VanD, VanE and VanG. The VanA and VanB operons are detected on plasmids or in the chromosome, whereas the rest are found in the chromosome. In addition, Streptomyces, which is non-pathogenic, non-glycopeptide-producing actinomycete, also shows high-level resistance to VCM. In Streptomyces, novel genes (vanK and vanJ) are characterized with no counterparts found in the resistance clusters of pathogenic bacteria. The expression of vancomycin resistance pathway is induced by the VanS-VanR two component system, and D-Ala-D-Lac or D-Ala-D-Ser dipsipeptides are formed in place of D-Ala-D-Ala dipeptide. Thus, VCM cannot bind to pentadepsipeptide[D-Lac] or pentadepsipeptide[D-Ser]. The D-Ala-D-Lac variation shows high levels of resistance to VCM, especially in VanA type, wheras the D-Ala-D-Ser variation shows low levels of resistance. The modified pepidoglycan can interact with cross-linking enzymes (PBPs), thus cell wall is successfully formed.

Genes
* J159_04010: D-Ala-D-Ala dipeptidase vanX. Metallo peptidase. MEROPS family M15D [K08641; EC 3.4.13.22]
* J159_00903: D-alanine--D-alanine ligase [K01921; EC 6.3.2.4]
* J159_03844: alanine racemase [K01775; EC 5.1.1.1]
* J159_00898: UDP-N-acetylmuramoyl-tripeptide--D-alanyl-D-alanine ligase [K01929; EC 6.3.2.10]
* J159_00899: Phospho-N-acetylmuramoyl-pentapeptide-transferase [K01000; EC 2.7.8.13]
* J159_00901: UDP-N-acetylglucosamine-N-acetylmuramylpentapeptide N-acetylglucosamine transferase [K02563; EC 2.4.1.227]
* J159_01371: D-Ala-D-Ala carboxypeptidase. Metallo peptidase. MEROPS family M15B [K07260; EC 3.4.17.14]
